One subsystem of iPN730 (itsamit/Lachancea-kluyveri), a genome-scale metabolic model of an organism or community that the file does not name: 14 reactions and 13 genes.
The model file names no subsystems; reactions are grouped by the subsystem or pathway that their identifiers have in BiGG, VMH, KEGG or MetaCyc, so a group may be only a fragment of its pathway.

- Acetyl_CoA + H2O → Acetate + CoA + H plus in the mitochondria. acetyl CoA hydrolase mitochondrial irreversible (EC 3.1.2.1), encoded by PCCGCIGL_07883.
- L_Malate + NAD → CO2 + NADH + Pyruvate in the mitochondria. malic enzyme NAD mitochondrial (EC 1.1.1.38, 1.1.1.39), encoded by PCCGCIGL_00588.
- 2 Cytochrome c3 plus [mitochondria] + L_Lactate [cytosol] → 2 Cytochrome c2 plus [mitochondria] + Pyruvate [cytosol]. L Lactate dehydrogenase cytosolicmitochondrial, encoded by PCCGCIGL_06517 or PCCGCIGL_03244.
- Acetaldehyde + H plus + Pyruvate → CO2 + (-)-acetoin in the cytosol. pyruvate decarboxylase acetoin forming, encoded by PCCGCIGL_06393.
- H2O + R S Lactoylglutathione → GSH + H plus + D_Lactate in the mitochondria. hydroxyacylglutathione hydrolase mitochondrial (EC 3.1.2.6), encoded by PCCGCIGL_05585.
- 2 Cytochrome c3 plus + D_Lactate → 2 Cytochrome c2 plus + Pyruvate in the mitochondria. D lactate dehydrogenase mitochondrial (EC 1.1.2.4), encoded by PCCGCIGL_03244 or PCCGCIGL_05036.
- Acetyl_CoA + Glyoxalate + H2O → CoA + H plus + L_Malate in the peroxisome. malate synthase (EC 2.3.3.9, 4.1.3.2), encoded by PCCGCIGL_04176.
- GSH + 2_Oxopropanal → R S Lactoylglutathione in the cytosol. lactoylglutathione lyase (EC 4.4.1.5), encoded by PCCGCIGL_00131.
- Acetyl_CoA + Glyoxalate + H2O → CoA + H plus + L_Malate in the cytosol. malate synthase (EC 2.3.3.9, 4.1.3.2), encoded by PCCGCIGL_04176.
- H plus + 2_Oxopropanal + NADPH → L_Lactaldehyde + NADP in the cytosol. L LactaldehydeNADP 1 oxidoreductase (EC 1.1.1.283, 1.2.1.49), encoded by PCCGCIGL_03455 or PCCGCIGL_05604.
- Acetaldehyde + H plus + NADH → Ethanol + NAD in the cytosol. alcohol dehydrogenase reverse rxn acetaldehyde ethanol (EC 1.1.1.1, 1.1.1.71), encoded by PCCGCIGL_02504.
- Ethanol + NAD → Acetaldehyde + H plus + NADH in the cytosol. alcohol dehydrogenase ethanol (EC 1.1.1.1, 1.1.1.71), encoded by PCCGCIGL_05132. Closed in the default model.
- L_Malate + NADP → CO2 + NADPH + Pyruvate in the mitochondria. malic enzyme NADP mitochondrial (EC 1.1.1.40), encoded by PCCGCIGL_00588.
- Acetyl_CoA + 2_Oxoglutarate + H2O → CoA + H plus + Homocitrate in the mitochondria. homocitrate synthase, no gene assigned.

Subsystem: Pyruvate metabolism